One subsystem of EMBL GEMs Acetanaerobacterium elongatum CGMCC 1 5012, a genome-scale metabolic model of Acetanaerobacterium elongatum CGMCC 1 5012: 3 reactions and 8 genes.
The model file names no subsystems; reactions are grouped by the subsystem or pathway that their identifiers have in BiGG, VMH, KEGG or MetaCyc, so a group may be only a fragment of its pathway.

reaction | equation | compartment | EC | gene rule | PMID
Glutamine synthetase | ATP + L-Glutamate + Ammonium → ADP + L-Glutamine + H+ + Phosphate | cytosol | 6.3.1.2 | WP_092638931.1 or WP_092638945.1 | -
Glutamate synthase  NADH2 | 2-Oxoglutarate + L-Glutamine + H+ + NADH → 2 L-Glutamate + NAD+ | cytosol | 1.4.1.14 | WP_092638933.1 and WP_092638937.1 and WP_092638939.1 and WP_092638941.1 and WP_092639027.1 | -
Glutamate dehydrogenase (NADP) | L-Glutamate + H2O + NADP+ ⇌ 2-Oxoglutarate + H+ + NADPH + Ammonium | cytosol | 1.4.1.4 | WP_092641443.1 | -

Subsystem: Glutamate metabolism